Glyoxylate Metabolism in Pseudoxanthomonas suwonensis J47
Subsystem of EMBL GEMs Pseudoxanthomonas suwonensis J47, a genome-scale metabolic model of Pseudoxanthomonas suwonensis J47. It holds 3 reactions and 2 genes.
The model file names no subsystems; reactions are grouped by the subsystem or pathway that their identifiers have in BiGG, VMH, KEGG or MetaCyc, so a group may be only a fragment of its pathway.

1. Glycerate kinase, EC 2.7.1.31
   ATP + (R)-Glycerate => 3-Phospho-D-glycerate + ADP + H+  (cytosol)
   Genes: WP_051414155.1

2. Glycolate dehydrogenase (NAD), EC 1.1.1.79
   Glyoxylate + H+ + NADH => Glycolate + NAD+  (cytosol)
   Genes: WP_028919607.1

3. Glycolate dehydrogenase (NADP), EC 1.1.1.79
   Glyoxylate + H+ + NADPH => Glycolate + NADP+  (cytosol)
   Genes: WP_028919607.1

Genes: WP_051414155.1, WP_028919607.1